One subsystem of 2702.166 (emmamglass/bacterialvaginosis_interactions), a genome-scale metabolic model of Gardnerella vaginalis: 11 reactions and 9 genes.
The model file names no subsystems; reactions are grouped by the subsystem or pathway that their identifiers have in BiGG, VMH, KEGG or MetaCyc, so a group may be only a fragment of its pathway.
Identifiers like gvh:HMPREF9231_0227 are KEGG genes, often of other species, which seem to stand in for this genome's matching genes.

1. UDP-N-acetylmuramate:NADP+ oxidoreductase, EC 1.1.1.158, 1.3.1.98
   NADP + UDP-MurNAc <=> UDP-N-acetylglucosamine enolpyruvate + NADPH + H+  (cytosol)
   Genes: gvh:HMPREF9231_0227

2. UDP-N-acetylmuramate:NADP+ oxidoreductase, EC 1.1.1.158, 1.3.1.98
   UDP-MurNAc + NAD <=> NADH + H+ + UDP-N-acetylglucosamine enolpyruvate  (cytosol)
   Genes: gvh:HMPREF9231_0227

3. chitobiose N-acetylglucosaminohydrolase, EC 3.2.1.52
   Chitobiose + H2O <=> 2 N-Acetyl-beta-D-glucosamine  (cytosol)
   Genes: gdj:Gdia_1396

4. D-Glucosamine-6-Phosphate Aminohydrolase (Ketol Isomerizing), EC 3.5.99.6
   D-Glucosamine phosphate + H2O <=> NH3 + 6-O-phosphonato-beta-D-fructofuranose  (cytosol)
   Genes: gvh:HMPREF9231_0060

5. Udp-N-Acetylglucosamine Diphosphorylase, EC 2.7.7.23
   N-Acetyl-D-glucosamine1-phosphate + UTP <=> PPi + UDP-N-acetylglucosamine  (cytosol)
   Genes: gvh:HMPREF9231_0599

6. Phosphoenolpyruvate:Udp-N-Acetyl-D-Glucosamine 1-Carboxyvinyl-Transferase, EC 2.5.1.7
   UDP-N-acetylglucosamine + Phosphoenolpyruvate => UDP-N-acetylglucosamine enolpyruvate + Phosphate  (cytosol)
   Genes: gvh:HMPREF9231_1225

7. Glucosamine-1-Phosphate N-Acetyltransferase, EC 2.3.1.157
   D-Glucosamine1-phosphate + Acetyl-CoA => CoA + H+ + N-Acetyl-D-glucosamine1-phosphate  (cytosol)
   Genes: gvh:HMPREF9231_0599

8. N-Acetyl-D-glucosamine-6-phosphate amidohydrolase, EC 3.5.1.25
   N-Acetyl-D-glucosamine 6-phosphate + H2O <=> Acetate + D-Glucosamine phosphate  (cytosol)
   Genes: gvh:HMPREF9231_0061

9. Glucosamine-Phosphate N-Acetyltransferase, EC 2.3.1.4
   Acetyl-CoA + D-Glucosamine phosphate => CoA + H+ + N-Acetyl-D-glucosamine 6-phosphate  (cytosol)
   Genes: taa:NMY3_00921

10. N-Acetyl-D-glucosamine 6-phosphate 2-epimerase, EC 5.1.3.9
   N-Acetyl-D-glucosamine 6-phosphate <=> N-Acetylmannosamine 6-phosphate  (cytosol)
   Genes: gvg:HMPREF0421_20175

11. Phosphoglucosamine Mutase, EC 5.4.2.10
   D-Glucosamine phosphate <=> D-Glucosamine1-phosphate  (cytosol)
   Genes: gvg:HMPREF0421_20430

Genes: gvh:HMPREF9231_0060, gvh:HMPREF9231_0599, gvh:HMPREF9231_0061, gvh:HMPREF9231_0227, gvh:HMPREF9231_1225, taa:NMY3_00921, gvg:HMPREF0421_20175, gvg:HMPREF0421_20430, gdj:Gdia_1396

Subsystem: Amino sugar and nucleotide sugar metabolism